A KEGG organism pathway
Organism: Escherichia coli K-12 MG1655 (Prokaryotes > Bacteria > Enterobacteria > Escherichia)

Reaction sequence 1
(1) Pyruvate => (S)-2-Acetolactate. (S)-2-Acetolactate + CO2 <=> 2 Pyruvate (R00226, EC 2.2.1.6). Catalysed by acetolactate synthase I/II/III large subunit: ilvI (b0077), ilvB (b3671); acetolactate synthase I/III small subunit: ilvH (b0078), ilvN (b3670); acetolactate synthase II small subunit: ilvM (b3769).
(2) (S)-2-Acetolactate <=> 3-Hydroxy-3-methyl-2-oxobutanoic acid (R05071, EC 1.1.1.86). Catalysed by ketol-acid reductoisomerase: ilvC (b3774).
(3) 3-Hydroxy-3-methyl-2-oxobutanoic acid => (R)-2,3-Dihydroxy-3-methylbutanoate. (R)-2,3-Dihydroxy-3-methylbutanoate + NADP+ <=> 3-Hydroxy-3-methyl-2-oxobutanoic acid + NADPH + H+ (R04440, EC 1.1.1.86). Catalysed by ketol-acid reductoisomerase: ilvC.
Alternative to steps 2-3: (S)-2-Acetolactate => (R)-2,3-Dihydroxy-3-methylbutanoate. (R)-2,3-Dihydroxy-3-methylbutanoate + NADP+ <=> (S)-2-Acetolactate + NADPH + H+ (R04439, EC 1.1.1.86). Catalysed by ketol-acid reductoisomerase: ilvC.
(4) (R)-2,3-Dihydroxy-3-methylbutanoate => 3-Methyl-2-oxobutanoic acid. (R)-2,3-Dihydroxy-3-methylbutanoate <=> 3-Methyl-2-oxobutanoic acid + H2O (R04441, EC 4.2.1.9). Catalysed by dihydroxy-acid dehydratase: ilvD (b3771).
(5) 3-Methyl-2-oxobutanoic acid <=> L-Valine. L-Valine + 2-Oxoglutarate <=> 3-Methyl-2-oxobutanoic acid + L-Glutamate (R01214, EC 2.6.1.42). Catalysed by branched-chain amino acid aminotransferase: ilvE (b3770).
(6) New starting compound: 2-Oxobutanoate => (S)-2-Aceto-2-hydroxybutanoate. Pyruvate + 2-Oxobutanoate <=> (S)-2-Aceto-2-hydroxybutanoate + CO2 (R08648, EC 2.2.1.6). Catalysed by acetolactate synthase I/II/III large subunit: ilvI, ilvB; acetolactate synthase I/III small subunit: ilvH, ilvN; acetolactate synthase II small subunit: ilvM.
(7) (S)-2-Aceto-2-hydroxybutanoate <=> (R)-3-Hydroxy-3-methyl-2-oxopentanoate (R05069, EC 1.1.1.86). Catalysed by ketol-acid reductoisomerase: ilvC.
(8) (R)-3-Hydroxy-3-methyl-2-oxopentanoate => (R)-2,3-Dihydroxy-3-methylpentanoate. (R)-2,3-Dihydroxy-3-methylpentanoate + NADP+ <=> (R)-3-Hydroxy-3-methyl-2-oxopentanoate + NADPH + H+ (R05068, EC 1.1.1.86). Catalysed by ketol-acid reductoisomerase: ilvC.
(9) (R)-2,3-Dihydroxy-3-methylpentanoate => (S)-3-Methyl-2-oxopentanoic acid. (R)-2,3-Dihydroxy-3-methylpentanoate <=> (S)-3-Methyl-2-oxopentanoic acid + H2O (R05070, EC 4.2.1.9). Catalysed by dihydroxy-acid dehydratase: ilvD.
(10) (S)-3-Methyl-2-oxopentanoic acid <=> L-Isoleucine. L-Isoleucine + 2-Oxoglutarate <=> (S)-3-Methyl-2-oxopentanoic acid + L-Glutamate (R02199, EC 2.6.1.42). Catalysed by branched-chain amino acid aminotransferase: ilvE.

Reaction sequence 2
(1) Oxaloacetate + Acetyl-CoA => Citrate. Citrate + CoA <=> Acetyl-CoA + H2O + Oxaloacetate (R00351, EC 2.3.3.1, 2.3.3.5). Catalysed by citrate synthase: gltA (b0720); 2-methylcitrate synthase: prpC (b0333).
(2) Citrate => Isocitrate. Citrate <=> cis-Aconitate + H2O (R01325, EC 4.2.1.3). Catalysed by aconitate hydratase 2 / 2-methylisocitrate dehydratase: acnB (b0118); aconitate hydratase A / 2-methylisocitrate dehydratase: acnA (b1276). Then: Isocitrate <=> cis-Aconitate + H2O (R01900, EC 4.2.1.3). Catalysed by aconitate hydratase 2 / 2-methylisocitrate dehydratase: acnB; aconitate hydratase A / 2-methylisocitrate dehydratase: acnA. Alternatively: Citrate <=> Isocitrate (R01324, EC 4.2.1.3). Catalysed by aconitate hydratase 2 / 2-methylisocitrate dehydratase: acnB; aconitate hydratase A / 2-methylisocitrate dehydratase: acnA.
(3) Isocitrate => 2-Oxoglutarate. Isocitrate + NADP+ <=> Oxalosuccinate + NADPH + H+ (R01899, EC 1.1.1.42). Catalysed by isocitrate dehydrogenase: icd (b1136). Then: Oxalosuccinate <=> 2-Oxoglutarate + CO2 (R00268, EC 1.1.1.42). Catalysed by isocitrate dehydrogenase: icd. Alternatively: Isocitrate + NADP+ <=> 2-Oxoglutarate + CO2 + NADPH + H+ (R00267, EC 1.1.1.42). Catalysed by isocitrate dehydrogenase: icd.

Reaction sequence 3
(1) L-Glutamate => N-Acetyl-L-glutamate. Acetyl-CoA + L-Glutamate <=> CoA + N-Acetyl-L-glutamate (R00259, EC 2.3.1.1). Catalysed by amino-acid N-acetyltransferase: argA (b2818).
(2) N-Acetyl-L-glutamate => N-Acetyl-L-glutamate 5-phosphate. ATP + N-Acetyl-L-glutamate <=> ADP + N-Acetyl-L-glutamate 5-phosphate (R02649, EC 2.7.2.8). Catalysed by acetylglutamate kinase: argB (b3959).
(3) N-Acetyl-L-glutamate 5-phosphate => N-Acetyl-L-glutamate 5-semialdehyde. N-Acetyl-L-glutamate 5-semialdehyde + Orthophosphate + NADP+ <=> N-Acetyl-L-glutamate 5-phosphate + NADPH + H+ (R03443, EC 1.2.1.38). Catalysed by N-acetyl-gamma-glutamyl-phosphate reductase: argC (b3958).
(4) N-Acetyl-L-glutamate 5-semialdehyde => N-Acetylornithine. N-Acetylornithine + 2-Oxoglutarate <=> N-Acetyl-L-glutamate 5-semialdehyde + L-Glutamate (R02283, EC 2.6.1.11). Catalysed by acetylornithine/N-succinyldiaminopimelate aminotransferase: argD (b3359).
(5) N-Acetylornithine => L-Ornithine. N-Acetylornithine + H2O <=> Acetate + L-Ornithine (R00669, EC 3.5.1.16). Catalysed by acetylornithine deacetylase: argE (b3957).

Reaction sequence 4
(1) 3-Methyl-2-oxobutanoic acid + Acetyl-CoA => alpha-Isopropylmalate. alpha-Isopropylmalate + CoA <=> Acetyl-CoA + 3-Methyl-2-oxobutanoic acid + H2O (R01213, EC 2.3.3.13). Catalysed by 2-isopropylmalate synthase: leuA (b0074).
(2) alpha-Isopropylmalate => (2R,3S)-3-Isopropylmalate. alpha-Isopropylmalate <=> 2-Isopropylmaleate + H2O (R03968, EC 4.2.1.33). Catalysed by 3-isopropylmalate/(R)-2-methylmalate dehydratase large subunit: leuC (b0072); 3-isopropylmalate/(R)-2-methylmalate dehydratase small subunit: leuD (b0071). Then: (2R,3S)-3-Isopropylmalate <=> 2-Isopropylmaleate + H2O (R04001, EC 4.2.1.33). Catalysed by 3-isopropylmalate/(R)-2-methylmalate dehydratase large subunit: leuC; 3-isopropylmalate/(R)-2-methylmalate dehydratase small subunit: leuD.
(3) (2R,3S)-3-Isopropylmalate => 4-Methyl-2-oxopentanoate. (2R,3S)-3-Isopropylmalate + NAD+ <=> (2S)-2-Isopropyl-3-oxosuccinate + NADH + H+ (R04426, EC 1.1.1.85). Catalysed by 3-isopropylmalate dehydrogenase: leuB (b0073). Then: 4-Methyl-2-oxopentanoate + CO2 <=> (2S)-2-Isopropyl-3-oxosuccinate (R01652). Non-enzymatic.

Reaction sequence 5
(1) Pyruvate + Thiamin diphosphate => 2-(alpha-Hydroxyethyl)thiamine diphosphate. Pyruvate + Thiamin diphosphate <=> 2-(alpha-Hydroxyethyl)thiamine diphosphate + CO2 (R00014, EC 1.2.4.1, 2.2.1.6). Catalysed by pyruvate dehydrogenase E1 component: aceE (b0114); acetolactate synthase I/II/III large subunit: ilvI, ilvB; acetolactate synthase I/III small subunit: ilvH, ilvN; acetolactate synthase II small subunit: ilvM.
(2) 2-(alpha-Hydroxyethyl)thiamine diphosphate + Enzyme N6-(lipoyl)lysine <=> [Dihydrolipoyllysine-residue acetyltransferase] S-acetyldihydrolipoyllysine + Thiamin diphosphate (R03270, EC 1.2.4.1). Catalysed by pyruvate dehydrogenase E1 component: aceE.
(3) [Dihydrolipoyllysine-residue acetyltransferase] S-acetyldihydrolipoyllysine => Acetyl-CoA + Enzyme N6-(dihydrolipoyl)lysine. Acetyl-CoA + Enzyme N6-(dihydrolipoyl)lysine <=> CoA + [Dihydrolipoyllysine-residue acetyltransferase] S-acetyldihydrolipoyllysine (R02569, EC 2.3.1.12). Catalysed by pyruvate dehydrogenase E2 component (dihydrolipoyllysine-residue acetyltransferase): aceF (b0115).
Alternative to steps 1-3: Pyruvate => Acetyl-CoA. Pyruvate + CoA + NAD+ <=> Acetyl-CoA + CO2 + NADH + H+ (R00209, EC 1.2.1.104). Catalysed by pyruvate dehydrogenase E1 component: aceE; dihydrolipoyl dehydrogenase: lpd (b0116); pyruvate dehydrogenase E2 component (dihydrolipoyllysine-residue acetyltransferase): aceF. Alternatively: 2 Reduced ferredoxin + Acetyl-CoA + CO2 + 2 H+ <=> 2 Oxidized ferredoxin + Pyruvate + CoA (R01196, EC 1.2.7.1). Catalysed by pyruvate-ferredoxin/flavodoxin oxidoreductase: ydbK (b1378). Alternatively: Pyruvate + CoA + Oxidized flavodoxin <=> Acetyl-CoA + CO2 + Reduced flavodoxin (R10866, EC 1.2.8.1). Catalysed by pyruvate-ferredoxin/flavodoxin oxidoreductase: ydbK.
(4) Enzyme N6-(dihydrolipoyl)lysine => Enzyme N6-(lipoyl)lysine. Enzyme N6-(dihydrolipoyl)lysine + NAD+ <=> Enzyme N6-(lipoyl)lysine + NADH + H+ (R07618, EC 1.8.1.4). Catalysed by dihydrolipoyl dehydrogenase: lpd.

Reaction sequence 6 (genes listed for only part of it)
(1) Pyruvate => (R)-2-Methylmalate. Reaction R07399. No gene is listed for this step.
(2) (R)-2-Methylmalate => 2-Methylmaleate. (R)-2-Methylmalate <=> 2-Methylmaleate + H2O (R03896, EC 4.2.1.35). Catalysed by 3-isopropylmalate/(R)-2-methylmalate dehydratase large subunit: leuC; 3-isopropylmalate/(R)-2-methylmalate dehydratase small subunit: leuD.
(3) 2-Methylmaleate => D-erythro-3-Methylmalate. 2-Methylmaleate + H2O <=> D-erythro-3-Methylmalate (R03898, EC 4.2.1.35). Catalysed by 3-isopropylmalate/(R)-2-methylmalate dehydratase large subunit: leuC; 3-isopropylmalate/(R)-2-methylmalate dehydratase small subunit: leuD.
(4) D-erythro-3-Methylmalate => 2-Oxobutanoate. 2-Oxobutanoate + CO2 + NADH + H+ <=> D-erythro-3-Methylmalate + NAD+ (R00994, EC 1.1.1.85). Catalysed by 3-isopropylmalate dehydrogenase: leuB.

Further reactions
L-Aspartate => 4-Phospho-L-aspartate. ATP + L-Aspartate <=> ADP + 4-Phospho-L-aspartate (R00480, EC 2.7.2.4). Catalysed by aspartate kinase: lysC (b4024).
4-Phospho-L-aspartate => L-Aspartate 4-semialdehyde. L-Aspartate 4-semialdehyde + Orthophosphate + NADP+ <=> 4-Phospho-L-aspartate + NADPH + H+ (R02291, EC 1.2.1.11). Catalysed by aspartate-semialdehyde dehydrogenase: asd (b3433).
2-Oxoglutarate <=> L-Glutamate. L-Alanine + 2-Oxoglutarate <=> Pyruvate + L-Glutamate (R00258, EC 2.6.1.2). Catalysed by alanine-synthesizing transaminase: alaA (b2290).
Links 2-Oxoglutarate + L-Phenylalanine and L-Glutamate + Phenylpyruvate. L-Phenylalanine + 2-Oxoglutarate <=> Phenylpyruvate + L-Glutamate (R00694, EC 2.6.1.1). Catalysed by aspartate aminotransferase: aspC (b0928).
Links 2-Oxoglutarate + L-Tyrosine and L-Glutamate + 3-(4-Hydroxyphenyl)pyruvate. L-Tyrosine + 2-Oxoglutarate <=> 3-(4-Hydroxyphenyl)pyruvate + L-Glutamate (R00734, EC 2.6.1.1). Catalysed by aspartate aminotransferase: aspC.
2-Oxoglutarate => Succinyl-CoA. 2-Oxoglutarate + CoA + NAD+ <=> Succinyl-CoA + CO2 + NADH + H+ (R08549, EC 1.2.1.105). Catalysed by 2-oxoglutarate dehydrogenase E1 component: sucA (b0726); dihydrolipoyl dehydrogenase: lpd; 2-oxoglutarate dehydrogenase E2 component (dihydrolipoamide succinyltransferase): sucB (b0727).
2-Oxoadipate => Glutaryl-CoA. 2-Oxoadipate + CoA + NAD+ <=> Glutaryl-CoA + CO2 + NADH + H+ (R01933, EC 1.2.1.-). Catalysed by dihydrolipoyl dehydrogenase: lpd; 2-oxoglutarate dehydrogenase E2 component (dihydrolipoamide succinyltransferase): sucB.
3-Methyl-2-oxobutanoic acid => 2-Methylpropanoyl-CoA. 3-Methyl-2-oxobutanoic acid + CoA + NAD+ <=> 2-Methylpropanoyl-CoA + CO2 + NADH + H+ (R01210, EC 1.2.1.25). Catalysed by dihydrolipoyl dehydrogenase: lpd.
2-Oxobutanoate <=> (S)-2-Aminobutanoate. (S)-2-Aminobutanoate + 2-Oxoglutarate <=> 2-Oxobutanoate + L-Glutamate (R10991, EC 2.6.1.42). Catalysed by branched-chain amino acid aminotransferase: ilvE.
(S)-3-Methyl-2-oxopentanoic acid => (S)-2-Methylbutanoyl-CoA. (S)-3-Methyl-2-oxopentanoic acid + CoA + NAD+ <=> (S)-2-Methylbutanoyl-CoA + CO2 + NADH + H+ (R03171, EC 1.2.1.25). Catalysed by dihydrolipoyl dehydrogenase: lpd.
Oxaloacetate <=> L-Aspartate. L-Aspartate + 2-Oxoglutarate <=> Oxaloacetate + L-Glutamate (R00355, EC 2.6.1.1). Catalysed by aspartate aminotransferase: aspC.
alpha-Isopropylmalate => (2R,3S)-3-Isopropylmalate. (2R,3S)-3-Isopropylmalate <=> alpha-Isopropylmalate (R10170, EC 4.2.1.33). Catalysed by 3-isopropylmalate/(R)-2-methylmalate dehydratase large subunit: leuC; 3-isopropylmalate/(R)-2-methylmalate dehydratase small subunit: leuD.
(2R,3S)-3-Isopropylmalate => 4-Methyl-2-oxopentanoate. (2R,3S)-3-Isopropylmalate + NAD+ <=> 4-Methyl-2-oxopentanoate + CO2 + NADH + H+ (R10052, EC 1.1.1.85). Catalysed by 3-isopropylmalate dehydrogenase: leuB.
4-Methyl-2-oxopentanoate <=> L-Leucine. L-Leucine + 2-Oxoglutarate <=> 4-Methyl-2-oxopentanoate + L-Glutamate (R01090, EC 2.6.1.42). Catalysed by branched-chain amino acid aminotransferase: ilvE.
4-Methyl-2-oxopentanoate => 3-Methylbutanoyl-CoA. 4-Methyl-2-oxopentanoate + CoA + NAD+ <=> 3-Methylbutanoyl-CoA + CO2 + NADH + H+ (R01651, EC 1.2.1.25). Catalysed by dihydrolipoyl dehydrogenase: lpd.
2-(2'-Methylthio)ethylmalic acid <=> 3-(2'-Methylthio)ethylmalic acid (R08620, EC 4.2.1.170). Catalysed by 3-isopropylmalate/(R)-2-methylmalate dehydratase large subunit: leuC.
Links 2-Oxo-5-methylthiopentanoic acid and Homomethionine. 2-Oxo-5-methylthiopentanoic acid + L-Amino acid <=> Homomethionine + 2-Oxo acid (R08622, EC 2.6.1.-). Catalysed by branched-chain amino acid aminotransferase: ilvE.
2-(3'-Methylthio)propylmalic acid <=> 3-(3'-Methylthio)propylmalic acid (R08624, EC 4.2.1.170). Catalysed by 3-isopropylmalate/(R)-2-methylmalate dehydratase large subunit: leuC.
Links 2-Oxo-6-methylthiohexanoic acid and Dihomomethionine. 2-Oxo-6-methylthiohexanoic acid + L-Amino acid <=> Dihomomethionine + 2-Oxo acid (R08626, EC 2.6.1.-). Catalysed by branched-chain amino acid aminotransferase: ilvE.
2-(4'-Methylthio)butylmalic acid <=> 3-(4'-Methylthio)butylmalic acid (R08628, EC 4.2.1.170). Catalysed by 3-isopropylmalate/(R)-2-methylmalate dehydratase large subunit: leuC.
2-(5'-Methylthio)pentylmalic acid <=> 3-(5'-Methylthio)pentylmalic acid (R08634, EC 4.2.1.170). Catalysed by 3-isopropylmalate/(R)-2-methylmalate dehydratase large subunit: leuC.
2-(6'-Methylthio)hexylmalic acid <=> 3-(6'-Methylthio)hexylmalic acid (R08641, EC 4.2.1.170). Catalysed by 3-isopropylmalate/(R)-2-methylmalate dehydratase large subunit: leuC.
2-(7'-Methylthio)heptylmalic acid <=> 3-(7'-Methylthio)heptylmalic acid (R08645, EC 4.2.1.170). Catalysed by 3-isopropylmalate/(R)-2-methylmalate dehydratase large subunit: leuC.

The pathway described above: 2-Oxocarboxylic acid metabolism - Escherichia coli K-12 MG1655
KEGG pathway eco01210
Class: Pathway map

2-Oxocarboxylic acids, also called 2-oxo acids and alpha-keto acids, are the most elementary set of metabolites that includes pyruvate (2-oxopropanoate), 2-oxobutanoate, oxaloacetate (2-oxosuccinate) and 2-oxoglutarate. This diagram illustrates the architecture of chain extension and modification reaction modules for 2-oxocarboxylic acids. The chain extension module RM001 is a tricarboxylic pathway where acetyl-CoA derived carbon is used to extend the chain length by one. The chain modification modules RM002 (including RM032) and RM033, together with a reductive amination step (RC00006 or RC00036), generate basic and branched-chain amino acids, respectively. The modification module RM030 is used in the biosynthesis of glucosinolates, a class of plant secondary metabolites, for conversion to oxime followed by addition of thio-glucose moiety. Furthermore, the chain extension from 2-oxoadipate to 2-oxosuberate is followed by coenzyme B biosynthesis in methonogenic archaea.

Modules complete in this genome
Valine/isoleucine biosynthesis, pyruvate => valine / 2-oxobutanoate => isoleucine (M00019)
Ornithine biosynthesis, glutamate => ornithine (M00028)
Citrate cycle, first carbon oxidation, oxaloacetate => 2-oxoglutarate (M00010)
Citrate cycle, second carbon oxidation, 2-oxoglutarate => oxaloacetate (M00011)
Leucine biosynthesis, 2-oxoisovalerate => 2-oxoisocaproate (M00432)
Pyruvate oxidation, pyruvate => acetyl-CoA (M00307)

Related pathways
Citrate cycle (TCA cycle); Arginine biosynthesis; Alanine, aspartate and glutamate metabolism; Glycine, serine and threonine metabolism; Cysteine and methionine metabolism; Valine, leucine and isoleucine biosynthesis; Lysine biosynthesis; Lysine degradation; Pyruvate metabolism; Propanoate metabolism; Methane metabolism
